Citric acid cycle in Salmonella enterica subsp enterica serovar Saintpaul str SARA23
Subsystem of AGORA2 Salmonella enterica subsp enterica serovar Saintpaul str SARA23, a genome-scale metabolic model of Salmonella enterica subsp enterica serovar Saintpaul str SARA23, version 2.01. It holds 23 reactions and 41 genes.

- Citrate <-> cis-Aconitate + H2O in the cytosol. aconitase (half-reaction A, Citrate hydro-lyase) (EC 4.2.1.3), encoded by SESPA_RS09725 or ((SESPA_RS16860 or WP_000099475.1) and SESPA_RS16860).
- cis-Aconitate + H2O <-> Isocitrate in the cytosol. aconitase (half-reaction B, Isocitrate hydro-lyase) (EC 4.2.1.3), encoded by SESPA_RS09725 or (SESPA_RS16860 and (SESPA_RS16860 or WP_000099475.1)).
- Isocitrate + NAD+ -> 2-Oxoglutarate + CO2 + NADH in the cytosol. isocitrate dehydrogenase NAD irreversible, no gene assigned.
- 2-Oxoglutarate + H+ + Thiamine diphosphate -> 3-Carboxy-1-hydroxypropyl-ThPP + CO2 in the cytosol. 2-oxoglutarate dehydrogenase (EC 1.2.4.2), encoded by 439846.4.1236_11.peg or 439846.4.1237_12.peg or 439846.4.647_13.peg.
- 3-Carboxy-1-hydroxypropyl-ThPP + lipoamide <-> S-Succinyldihydrolipoamide + Thiamine diphosphate in the cytosol. 3-Carboxy-1-hydroxypropyl-ThPP:lipoamide (EC 1.2.4.2), encoded by 439846.4.1236_11.peg or 439846.4.1237_12.peg or 439846.4.647_13.peg.
- Isocitrate + NADP+ -> 2-Oxoglutarate + CO2 + NADPH in the cytosol. Isocitrate Dehydrogenase (NADP) (EC 1.1.1.42), encoded by 439846.4.1659_7.peg or 439846.4.1726_7.peg.
- Isocitrate -> glyoxylate + Succinate in the cytosol. Isocitrate lyase (EC 4.1.3.1), encoded by 439846.4.33_41.peg.
- FAD + Succinate -> FADH2 + Fumarate in the cytosol. succinate dehydrogenase, no gene assigned.
- Fumarate + Menaquinol 8 -> Menaquinone 8 + Succinate in the cytosol. fumarate reductase (EC 1.3.99.1), encoded by 439846.4.212_26.peg or 439846.4.213_24.peg.
- Menaquinone 8 + Succinate -> Fumarate + Menaquinol 8 in the cytosol. succinate dehydrogenase (irreversible) (menaquinone8), encoded by 439846.4.1232_29.peg or 439846.4.1233_33.peg or 439846.4.1234_27.peg or 439846.4.1235_28.peg.
- 2-Demethylmenaquinol 8 + Fumarate -> 2-Demethylmenaquinone 8 + Succinate in the cytosol. fumarate reductase (EC 1.3.99.1), encoded by 439846.4.212_26.peg or 439846.4.213_24.peg.
- Ubiquinone-8 + Succinate -> Fumarate + Ubiquinol-8 in the cytosol. succinate dehydrogenase (irreversible) (EC 1.3.5.2), encoded by 439846.4.1232_29.peg or 439846.4.1233_33.peg or 439846.4.1234_27.peg or 439846.4.1235_28.peg.
- Fumarate + Ubiquinol-8 -> Ubiquinone-8 + Succinate in the cytosol. fumarate reductase (EC 1.3.99.1), no gene assigned.
- ATP + CoA + Succinate <-> ADP + phosphate + Succinyl-CoA in the cytosol. succinyl-CoA synthetase (ADP-forming) (EC 6.2.1.5), encoded by 439846.4.1238_21.peg or 439846.4.1239_20.peg.
- dihydrolipoamide + Succinyl-CoA -> S-Succinyldihydrolipoamide + CoA in the cytosol. succinyl-CoA:enzyme N6-(dihydrolipoyl)lysine S-succinyltransferase, irreversible, encoded by 439846.4.1236_11.peg or 439846.4.1237_12.peg or 439846.4.647_13.peg.
- Fumarate + H2O <-> L-malate in the cytosol. Fumarase (EC 4.2.1.2), encoded by 439846.4.157_35.peg or 439846.4.196_36.peg or 439846.4.1965_34.peg or 439846.4.1966_36.peg.
- L-malate + NAD+ <-> H+ + NADH + Oxaloacetate in the cytosol. Malate Dehydrogenase (EC 1.1.1.299, 1.1.1.37), encoded by 439846.4.3560_38.peg or 439846.4.3848_38.peg.
- ITP(3-) + Oxaloacetate -> CO2 + IDP(3-) + Phosphoenolpyruvate in the cytosol. ITP oxaloacetate carboxy lyase adding ITP phosphoenolpyruvate forming, irreversible, encoded by SESPA_RS06585.
- Citrate + CoA + H+ <-> Acetyl-CoA + H2O + Oxaloacetate in the cytosol. Oxaloacetate synthase, reversible (EC 2.3.3.1, 2.3.3.3, 4.1.3.7), encoded by 439846.4.1230.peg.
- ATP + Oxaloacetate -> ADP + CO2 + Phosphoenolpyruvate in the cytosol. phosphoenolpyruvate carboxykinase (EC 4.1.1.49), encoded by SESPA_RS24850.
- L-malate + NAD+ -> CO2 + NADH + Pyruvate in the cytosol. malic enzyme (NAD) (EC 1.1.1.38), encoded by WP_000450511.1 or SESPA_RS16165.
- Citrate -> Acetate + Oxaloacetate in the cytosol. Citrate Lyase (EC 4.1.3.6), encoded by (SESPA_RS09255 or SESPA_RS11890) or (SESPA_RS11885 or SESPA_RS09260) or (SESPA_RS11895 or SESPA_RS09250).
- FADH2 + Ubiquinone-8 <-> FAD + Ubiquinol-8 in the cytosol. succinate dehyrdogenase (EC 1.3.99.1), encoded by ((SESPA_RS07750 or SESPA_RS12450) and (WP_000775560.1 or SESPA_RS07755 or SESPA_RS12445)) or SESPA_RS12435 or SESPA_RS12440.

Genes: 439846.4.1236_11.peg, 439846.4.1237_12.peg, 439846.4.647_13.peg, SESPA_RS09725, SESPA_RS16860, WP_000099475.1, SESPA_RS09255, SESPA_RS11890, SESPA_RS11885, SESPA_RS09260, SESPA_RS11895, SESPA_RS09250, 439846.4.212_26.peg, 439846.4.213_24.peg, 439846.4.157_35.peg, 439846.4.196_36.peg, 439846.4.1965_34.peg, 439846.4.1966_36.peg, 439846.4.1659_7.peg, 439846.4.1726_7.peg, 439846.4.33_41.peg, 439846.4.3560_38.peg, 439846.4.3848_38.peg, WP_000450511.1, SESPA_RS16165, SESPA_RS06585, 439846.4.1230.peg, SESPA_RS24850, SESPA_RS07750, SESPA_RS12450, WP_000775560.1, SESPA_RS07755, SESPA_RS12445, SESPA_RS12435, SESPA_RS12440, 439846.4.1232_29.peg, 439846.4.1233_33.peg, 439846.4.1234_27.peg, 439846.4.1235_28.peg, 439846.4.1238_21.peg, 439846.4.1239_20.peg